Results_151012_ethanol_0.25_iMM904_NADcorrected_1127_FTHFLm_YPEtoh_g_m_n_c (tlawrence3/Tasmanian-Devil): Transport, extracellular
Organism: Saccharomyces cerevisiae S288C
76 reactions and 23 genes.
The model file names no subsystems; reactions are grouped by the subsystem or pathway that their identifiers have in BiGG, VMH, KEGG or MetaCyc, so a group may be only a fragment of its pathway.

1. 2 hydroxybutyrate cotransport with proton (R_2HBt2)
   2_Hydroxybutyrate [extracellular space] <=> 2_Hydroxybutyrate [cytosol]

2. 2 methylbutyl transport  extracellular (R_2MBACt)
   2 methylbutyl acetate [cytosol] => 2 methylbutyl acetate [extracellular space]

3. 2 Methylbutanal transport  extracellular (R_2MBALDt)
   2_methylbutyraldehyde [cytosol] <=> 2_methylbutyraldehyde [extracellular space]

4. 2 methyl 1 butanol transport  extracellular (R_2MBTOHt)
   2 methyl 1 butanol [cytosol] <=> 2 methyl 1 butanol [extracellular space]

5. 2 methylpropanal transport  extracellular (R_2MPPALt)
   2_methylpropanal [cytosol] <=> 2_methylpropanal [extracellular space]

6. 2 phenylethanol reversible transport (R_2PHETOHt)
   2_phenylethanol [extracellular space] <=> 2_phenylethanol [cytosol]

7. 2 Isopropylmalate transport  diffusion (R_3C3HMPt)
   3 Carboxy 3 hydroxy 4 methylpentanoate [cytosol] <=> 3 Carboxy 3 hydroxy 4 methylpentanoate [extracellular space]

8. 3 methylbutanal transport  extracellular (R_3MBALDt)
   3_Methylbutanal [cytosol] <=> 3_Methylbutanal [extracellular space]

9. 3mop reversible trasport (R_3MOPt)
   S 3 Methyl 2 oxopentanoate [extracellular space] <=> S 3 Methyl 2 oxopentanoate [cytosol]

10. L arabinitol transport via passive diffusion (R_ABTt)
   L_Arabinitol [extracellular space] <=> L_Arabinitol [cytosol]

11. Acetaldehyde reversible transport (R_ACALDt)
   Acetaldehyde [extracellular space] <=> Acetaldehyde [cytosol]

12. Acetic ester transport  extracellular (R_ACESt)
   Acetic_ester [cytosol] => Acetic_ester [extracellular space]

13. Acetate reversible transport via proton symport (R_ACt2r)
   Acetate [extracellular space] <=> Acetate [cytosol]
   Genes: BPH1 [YCR032W]

14. Acetate transporter (R_ACtr)
   Acetate [extracellular space] <=> Acetate [cytosol]
   Genes: ADY2 [YCR010C]

15. Adenine transport in via proton symport (R_ADEt2)
   Adenine [extracellular space] => Adenine [cytosol]
   Genes: FCY2 [YER056C] or FCY21 [YER060W] or FCY22 [YER060W-A] or TPN1 [YGL186C]

16. L alanine reversible transport via proton symport (R_ALAt2r)
   L_Alanine [extracellular space] <=> L_Alanine [cytosol]
   Genes: GAP1 [YKR039W] or DIP5 [YPL265W] or AGP1 [YCL025C] or TAT2 [YOL020W] or PUT4 [YOR348C]

17. L arabinoase extracellular transport (R_ARAB_Lt)
   L_Arabinose [extracellular space] <=> L_Arabinose [cytosol]

18. L arganine reversible transport via proton symport (R_ARGt2r)
   L_Arginine [extracellular space] <=> L_Arginine [cytosol]
   Genes: GAP1 [YKR039W] or CAN1 [YEL063C] or ALP1 [YNL270C]

19. Citrate reversible transport via symport (R_CITt2r)
   Citrate [extracellular space] <=> Citrate [cytosol]

20. CO2 transporter via diffusion (R_CO2t)
   CO2 [extracellular space] <=> CO2 [cytosol]

21. L cysteine reversible transport via proton symport (R_CYSt2r)
   L_Cysteine [extracellular space] <=> L_Cysteine [cytosol]
   Genes: GAP1 [YKR039W] or GNP1 [YDR508C] or BAP2 [YBR068C] or BAP3 [YDR046C] or TAT1 [YBR069C] or TAT2 [YOL020W]

22. Deoxyadenosine transport in via proton symport (R_DADNt2)
   Deoxyadenosine [extracellular space] => Deoxyadenosine [cytosol]

23. Deoxycytidine transport in via proton symport (R_DCYTt2)
   Deoxycytidine [extracellular space] => Deoxycytidine [cytosol]

24. Deoxyguanosine transport in via proton symport (R_DGSNt2)
   Deoxyguanosine [extracellular space] => Deoxyguanosine [cytosol]

25. Deoxyinosine transport in via proton symport (R_DINSt2)
   Deoxyinosine [extracellular space] => Deoxyinosine [cytosol]

26. DTTP reversible uniport (R_DTTPt)
   dTTP [extracellular space] <=> dTMP [cytosol]

27. Deoxyuridine transport in via proton symport (R_DURIt2)
   Deoxyuridine [extracellular space] => Deoxyuridine [cytosol]

28. Ethanolamine transport via diffusion  extracellular (R_ETHAt)
   Ethanolamine [extracellular space] <=> Ethanolamine [cytosol]

29. Ethanol reversible transport (R_ETOHt)
   Ethanol [extracellular space] <=> Ethanol [cytosol]

30. Formate transport via diffusion (R_FORt)
   Formate [extracellular space] <=> Formate [cytosol]

31. D glucosamine 6 phosphate reversible uniport (R_GAM6Pt)
   D Glucosamine 6 phosphate [extracellular space] <=> D Glucosamine 6 phosphate [cytosol]

32. Glycoaldehydye reversible transport (R_GCALDt)
   Glycolaldehyde [extracellular space] <=> Glycolaldehyde [cytosol]

33. Glyoxylate transport (R_GLXt)
   Glyoxylate [cytosol] <=> Glyoxylate [extracellular space]

34. Glycine reversible transport via proton symport (R_GLYt2r)
   Glycine [extracellular space] <=> Glycine [cytosol]
   Genes: GAP1 [YKR039W] or TAT2 [YOL020W] or DIP5 [YPL265W] or PUT4 [YOR348C]

35. Guanosine transport in via proton symport (R_GSNt2)
   Guanosine [extracellular space] => Guanosine [cytosol]

36. Oxidized glutathione irreversible uniport (R_GTHOXti)
   Oxidized_glutathione [extracellular space] => Oxidized_glutathione [cytosol]

37. Hexadecanoate  n C160  transport in via uniport (R_HDCAt)
   Hexadecanoate n C160 [extracellular space] => Hexadecanoate n C160 [cytosol]

38. Hexadecenoate  n C161  transport in via uniport (R_HDCEAt)
   Hexadecenoate n C161 [extracellular space] => Hexadecenoate n C161 [cytosol]

39. Hypoxanthine reversible transport via proton symport (R_HXANt2r)
   Hypoxanthine [extracellular space] <=> Hypoxanthine [cytosol]

40. Isoamyl acetate transport  extracellular (R_IAMACt)
   isoamyl_acetate [cytosol] => isoamyl_acetate [extracellular space]

41. Isoamyl alcohol transport  extracellular (R_IAMOHt)
   Isoamyl_alcohol [cytosol] <=> Isoamyl_alcohol [extracellular space]

42. Isobutyl acetate transport  extracellular (R_IBUTACt)
   isobutyl_acetate [cytosol] => isobutyl_acetate [extracellular space]

43. Isobutyl alcohol transport  extracellular (R_IBUTOHt)
   isobutyl_alcohol [cytosol] <=> isobutyl_alcohol [extracellular space]

44. Tryptophol transport  extracellular (R_IND3ETHt)
   Indole 3 ethanol [cytosol] <=> Indole 3 ethanol [extracellular space]

45. L lysine reversible transport via proton symport (R_LYSt2r)
   L_Lysine [extracellular space] <=> L_Lysine [cytosol]
   Genes: LYP1 [YNL268W] or GAP1 [YKR039W]

46. L lactate reversible transport via proton symport (R_L_LACt2r)
   L_Lactate [extracellular space] <=> L_Lactate [cytosol]
   Genes: JEN1 [YKL217W]

47. Melibiose transport in via symport (R_MELIBt2)
   Melibiose [extracellular space] => Melibiose [cytosol]

48. NADP transporter (R_NADPt)
   NADP+ [cytosol] <=> NADP+ [extracellular space]

49. Nmntp (R_NMNTP)
   NMN [extracellular space] => NMN [cytosol]

50. Oxaloacetate transport (R_OAAt), EC 5.3.2.2
   Oxaloacetate [cytosol] <=> Oxaloacetate [extracellular space]

51. Octadecanoate  n C180  transport in via uniport (R_OCDCAt)
   octadecanoate n C180 [extracellular space] => octadecanoate n C180 [cytosol]

52. Octadecenoate  n C181  transport in via uniport (R_OCDCEAt)
   octadecenoate n C181 [extracellular space] => octadecenoate n C181 [cytosol]

53. Octadecynoate  n C182  transport in via uniport (R_OCDCYAt)
   octadecadienoate n C182 [extracellular space] => octadecadienoate n C182 [cytosol]

54. Phenylacetaldehyde transport  extracellular (R_PACALDt)
   Phenylacetaldehyde [cytosol] <=> Phenylacetaldehyde [extracellular space]

55. PAP reversible uniport (R_PAPt)
   Adenosine 3 5 bisphosphate [extracellular space] <=> Adenosine 3 5 bisphosphate [cytosol]

56. Phenethyl acetate transport  extracellular (R_PHEACt)
   Phenethyl_acetate [cytosol] => Phenethyl_acetate [extracellular space]

57. L proline reversible transport via proton symport (R_PROt2r)
   L_Proline [extracellular space] <=> L_Proline [cytosol]
   Genes: GAP1 [YKR039W] or PUT4 [YOR348C]

58. Ribose transport in via proton symporter (R_RIBt2)
   D_Ribose [extracellular space] => D_Ribose [cytosol]

59. D sorbitol transport via passive diffusion (R_SBT_Dt)
   D_Sorbitol [extracellular space] <=> D_Sorbitol [cytosol]

60. L sorbitol transport via passive diffusion (R_SBT_Lt)
   L_Sorbitol [extracellular space] <=> L_Sorbitol [cytosol]

61. L sorbose reversible transport (R_SRB_Lt)
   L_Sorbose [extracellular space] <=> L_Sorbose [cytosol]

62. Succinate transport via proton symport (R_SUCCt2r)
   Succinate [extracellular space] <=> Succinate [cytosol]

63. Thymine reversible transport via proton antiport (R_THYMt3r)
   Thymine [cytosol] <=> Thymine [extracellular space]

64. Trehalose transport in via proton symporter (R_TREt2)
   Trehalose [extracellular space] => Trehalose [cytosol]

65. Fatty acid transport (R_TTDCAtr)
   tetradecanoate n C140 [extracellular space] <=> tetradecanoate n C140 [cytosol]

66. Urea reversible transport via proton symport  2 H (R_UREA2t2)
   Urea [extracellular space] <=> Urea [cytosol]
   Genes: DUR3 [YHL016C]

67. Xanthine reversible transport (R_XANt)
   Xanthine [extracellular space] <=> Xanthine [cytosol]

68. Xanthosine transport in via proton symport (R_XTSNt2)
   Xanthosine [extracellular space] => Xanthosine [cytosol]

69. Xylitol transport via passive diffusion (R_XYLTt)
   Xylitol [extracellular space] <=> Xylitol [cytosol]

70. D xylose reversible transport (R_XYLt)
   D_Xylose [extracellular space] <=> D_Xylose [cytosol]

71. Alpha ketoglutaratemalate transporter (R_AKGMAL)
   2_Oxoglutarate [cytosol] + L_Malate [extracellular space] <=> 2_Oxoglutarate [extracellular space] + L_Malate [cytosol]

72. 2 oxoglutarate reversible transport via symport (R_AKGt2r)
   2_Oxoglutarate [extracellular space] <=> 2_Oxoglutarate [cytosol]

73. Glycerol transport via channel (R_GLYCt)
   Glycerol [cytosol] <=> Glycerol [extracellular space]
   Genes: FPS1 [YLL043W]

74. Glycerol transport via symport (R_GLYCt2)
   Glycerol [extracellular space] => Glycerol [cytosol]
   Genes: GUP1 [YGL084C] or GUP2 [YPL189W]

75. Pyruvate exchange  diffusion (R_PYRt)
   Pyruvate [cytosol] => Pyruvate [extracellular space]

76. Pyruvate transport in via proton symport (R_PYRt2)
   Pyruvate [extracellular space] => Pyruvate [cytosol]
   Genes: JEN1 [YKL217W]

Genes: BPH1, ADY2, FCY2, FCY21, FCY22, TPN1, GAP1, DIP5, AGP1, TAT2, PUT4, CAN1, ALP1, GNP1, BAP2, BAP3, TAT1, FPS1, GUP1, GUP2, LYP1, JEN1, DUR3